One subsystem of 2702.511 (emmamglass/bacterialvaginosis_interactions), a genome-scale metabolic model of Gardnerella vaginalis: 3 reactions and 4 genes.
The model file names no subsystems; reactions are grouped by the subsystem or pathway that their identifiers have in BiGG, VMH, KEGG or MetaCyc, so a group may be only a fragment of its pathway.
The model names genes by KEGG entries, such as gvg:HMPREF0421_20475. These are probably homologs, not this organism's own genes.

reaction | equation | compartment | EC | gene rule | PMID
UDP-N-acetylmuramate:L-alanine ligase (ADP-forming) | UDP-MurNAc + ATP + L-Alanine -> UDP-N-acetylmuramoyl-L-alanine + ADP + Phosphate + H+ | cytosol | 6.3.2.8 | gvg:HMPREF0421_20475 or ndk:I601_2734 | -
UDP-N-acetylmuramoyl-L-alanine:D-glutamate ligase(ADP-forming) | D-Glutamate + UDP-N-acetylmuramoyl-L-alanine + ATP -> UDP-N-acetylmuramoyl-L-alanyl-D-glutamate + ADP + Phosphate + H+ | cytosol | 6.3.2.9 | gvg:HMPREF0421_20472 | -
Glutamate Racemase | L-Glutamate <-> D-Glutamate | cytosol | 5.1.1.3 | gvg:HMPREF0421_20490 | -

Genes: gvg:HMPREF0421_20475, ndk:I601_2734, gvg:HMPREF0421_20472, gvg:HMPREF0421_20490

Subsystem: D-Glutamine and D-glutamate metabolism